L-lysine degradation IV in an organism or community that the file does not name
Subsystem of Mada106 (Talon-Jost/SynCom), a genome-scale metabolic model of an organism or community that the file does not name. It holds 3 reactions and 9 genes.

- Succinyl-CoA + Meglutol <=> Succinate + HMG-CoA in the cytosol. succinyl-CoA:3-hydroxy-3-methylglutarate CoA-transferase (EC 2.8.3.13), encoded by gnl_DSMZ_unitig_0_quiver_consensus_2607780_2606689. KEGG R02084; MetaNetX MNXR107306.
- 2-Oxoglutarate + 5-Aminopentanoate <=> L-Glutamate + 5-Oxopentanoate in the cytosol. 5-Aminopentanoate:2-oxoglutarate aminotransferase (EC 2.6.1.48), encoded by gnl_DSMZ_unitig_0_quiver_consensus_3014707_3013403 or gnl_DSMZ_unitig_0_quiver_consensus_3072071_3073279. KEGG R02274; MetaNetX MNXR95904.
- H2O + NAD + 5-Oxopentanoate <=> 2 H+ + NADH + Glutarate in the cytosol. glutarate-semialdehyde:NAD+ oxidoreductase (EC 1.2.1.20), encoded by gnl_DSMZ_unitig_0_quiver_consensus_1021417_1022817 or gnl_DSMZ_unitig_0_quiver_consensus_1032989_1034404 or gnl_DSMZ_unitig_0_quiver_consensus_1567961_1566486 or gnl_DSMZ_unitig_0_quiver_consensus_2459018_2457528 or gnl_DSMZ_unitig_0_quiver_consensus_2879809_2881311 or gnl_DSMZ_unitig_0_quiver_consensus_3071914_3070475. KEGG R02401; MetaNetX MNXR102248.